A KEGG organism pathway
Organism: Bifidobacterium animalis subsp. lactis BLC1 (Prokaryotes > Bacteria > Actinomycetota > Bifidobacterium)
The steps and any description are KEGG's general ones. This genome's genes are matched to them by orthology.

## Reactions
  L-Alanine <=> D-Alanine (R00401, EC 5.1.1.1). Catalysed by alanine racemase: BLC1_0560.
  D-Alanine => D-Alanyl-D-alanine. ATP + 2 D-Alanine <=> ADP + Orthophosphate + D-Alanyl-D-alanine (R01150, EC 6.3.2.4). Catalysed by D-alanine-D-alanine ligase: BLC1_0238.
  D-Glutamate => 5-Oxo-D-proline. D-Glutamate <=> 5-Oxo-D-proline + H2O (R01583, EC 4.2.1.48). Catalysed by D-glutamate cyclase: BLC1_0133.
  D-Glutamate => UDP-N-acetylmuramoyl-L-alanyl-D-glutamate. ATP + UDP-N-acetylmuramoyl-L-alanine + D-Glutamate <=> ADP + Orthophosphate + UDP-N-acetylmuramoyl-L-alanyl-D-glutamate (R02783, EC 6.3.2.9). Catalysed by UDP-N-acetylmuramoylalanine--D-glutamate ligase: BLC1_1162.
  L-Glutamate <=> D-Glutamate (R00260, EC 5.1.1.3). Catalysed by glutamate racemase: BLC1_1224.
  LL-2,6-Diaminoheptanedioate <=> meso-2,6-Diaminoheptanedioate (R02735, EC 5.1.1.7). Catalysed by diaminopimelate epimerase: BLC1_1223.
  meso-2,6-Diaminoheptanedioate => L-Lysine. meso-2,6-Diaminoheptanedioate <=> L-Lysine + CO2 (R00451, EC 4.1.1.20). Catalysed by diaminopimelate decarboxylase: BLC1_1373.

The pathway described above: D-Amino acid metabolism - Bifidobacterium animalis subsp. lactis BLC1
KEGG pathway bbc00470
Class: Metabolism > Metabolism of other amino acids
